iSSON_1240 (pascalaldo/bigg_models_data): Transport, Inner Membrane (part 1 of 2)
Organism: an organism or community that the file does not name
312 reactions and 206 genes.
The model file names no subsystems; reactions are grouped by the subsystem or pathway that their identifiers have in BiGG, VMH, KEGG or MetaCyc, so a group may be only a fragment of its pathway.

1. 1,2 diacylglycerol transport via flipping (periplasm to cytoplasm, n-C12:0)
   1,2-Diacyl-sn-glycerol (didodecanoyl, n-C12:0) [periplasm] → 1,2-Diacyl-sn-glycerol (didodecanoyl, n-C12:0) [cytosol]

2. 1,2 diacylglycerol transport via flipping (periplasm to cytoplasm, n-C14:0)
   1,2-Diacyl-sn-glycerol (ditetradecanoyl, n-C14:0) [periplasm] → 1,2-Diacyl-sn-glycerol (ditetradecanoyl, n-C14:0) [cytosol]

3. 1,2 diacylglycerol transport via flipping (periplasm to cytoplasm, n-C14:1)
   1,2-Diacyl-sn-glycerol (ditetradec-7-enoyl, n-C14:1) [periplasm] → 1,2-Diacyl-sn-glycerol (ditetradec-7-enoyl, n-C14:1) [cytosol]

4. 1,2 diacylglycerol transport via flipping (periplasm to cytoplasm, n-C16:0)
   1,2-Diacyl-sn-glycerol (dihexadecanoyl, n-C16:0) [periplasm] → 1,2-Diacyl-sn-glycerol (dihexadecanoyl, n-C16:0) [cytosol]

5. 1,2 diacylglycerol transport via flipping (periplasm to cytoplasm, n-C16:1)
   1,2-Diacyl-sn-glycerol (dihexadec-9-enoyl, n-C16:1) [periplasm] → 1,2-Diacyl-sn-glycerol (dihexadec-9-enoyl, n-C16:1) [cytosol]

6. 1,2 diacylglycerol transport via flipping (periplasm to cytoplasm, n-C18:0)
   1,2-Diacyl-sn-glycerol (dioctadecanoyl, n-C18:0) [periplasm] → 1,2-Diacyl-sn-glycerol (dioctadecanoyl, n-C18:0) [cytosol]

7. 1,2 diacylglycerol transport via flipping (periplasm to cytoplasm, n-C18:1)
   1,2-Diacyl-sn-glycerol (dioctadec-11-enoyl, n-C18:1) [periplasm] → 1,2-Diacyl-sn-glycerol (dioctadec-11-enoyl, n-C18:1) [cytosol]

8. (R)-Propane-1,2-diol facilitated transport (periplasm)
   (R)-Propane-1,2-diol [periplasm] ⇌ (R)-Propane-1,2-diol [cytosol]

9. (S)-Propane-1,2-diol facilitated transport (periplasm)
   (S)-Propane-1,2-diol [periplasm] ⇌ (S)-Propane-1,2-diol [cytosol]

10. 1,4-alpha-D-glucan transport via ABC system (periplasm)
   1,4-alpha-D-glucan [periplasm] + ATP [cytosol] + H2O [cytosol] → 1,4-alpha-D-glucan [cytosol] + ADP [cytosol] + H+ [cytosol] + Phosphate [cytosol]
   Genes: SSON_4212 and SSON_4211 and SSON_4210 and SSON_4213

11. 2,3-diaminopropionate transport in via proton symport
   2,3-diaminopropionate [periplasm] + H+ [periplasm] → 2,3-diaminopropionate [cytosol] + H+ [cytosol]

12. 2-Acyl-sn-glycero-3-phosphatidate (n-C12:0) transporter via facilitated diffusion (periplasm)
   2-dodecanoyl-sn-glycerol 3-phosphate [periplasm] → 2-dodecanoyl-sn-glycerol 3-phosphate [cytosol]
   Genes: SSON_2995

13. 2-Acyl-sn-glycero-3-phosphatidate (n-C14:0) transporter via facilitated diffusion (periplasm)
   2-tetradecanoyl-sn-glycerol 3-phosphate [periplasm] → 2-tetradecanoyl-sn-glycerol 3-phosphate [cytosol]
   Genes: SSON_2995

14. 2-Acyl-sn-glycero-3-phosphatidate (n-C14:1) transporter via facilitated diffusion (periplasm)
   2-tetradec-7-enoyl-sn-glycerol 3-phosphate [periplasm] → 2-tetradec-7-enoyl-sn-glycerol 3-phosphate [cytosol]
   Genes: SSON_2995

15. 2-Acyl-sn-glycero-3-phosphatidate (n-C16:0) transporter via facilitated diffusion (periplasm)
   2-hexadecanoyl-sn-glycerol 3-phosphate [periplasm] → 2-hexadecanoyl-sn-glycerol 3-phosphate [cytosol]
   Genes: SSON_2995

16. 2-Acyl-sn-glycero-3-phosphatidate (n-C16:1) transporter via facilitated diffusion (periplasm)
   2-hexadec-9-enoyl-sn-glycerol 3-phosphate [periplasm] → 2-hexadec-9-enoyl-sn-glycerol 3-phosphate [cytosol]
   Genes: SSON_2995

17. 2-Acyl-sn-glycero-3-phosphatidate (n-C18:0) transporter via facilitated diffusion (periplasm)
   2-octadecanoyl-sn-glycerol 3-phosphate [periplasm] → 2-octadecanoyl-sn-glycerol 3-phosphate [cytosol]
   Genes: SSON_2995

18. 2-Acyl-sn-glycero-3-phosphatidate (n-C18:1) transporter via facilitated diffusion (periplasm)
   2-octadec-11-enoyl-sn-glycerol 3-phosphate [periplasm] → 2-octadec-11-enoyl-sn-glycerol 3-phosphate [cytosol]
   Genes: SSON_2995

19. 2-Acyl-sn-glycero-3-phosphoethanolamine (n-C12:0) transporter via facilitated diffusion (periplasm)
   2-Acyl-sn-glycero-3-phosphoethanolamine (n-C12:0) [periplasm] → 2-Acyl-sn-glycero-3-phosphoethanolamine (n-C12:0) [cytosol]
   Genes: SSON_2995

20. 2-Acyl-sn-glycero-3-phosphoethanolamine (n-C14:0) transporter via facilitated diffusion (periplasm)
   2-Acyl-sn-glycero-3-phosphoethanolamine (n-C14:0) [periplasm] → 2-Acyl-sn-glycero-3-phosphoethanolamine (n-C14:0) [cytosol]
   Genes: SSON_2995

21. 2-Acyl-sn-glycero-3-phosphoethanolamine (n-C14:1) transporter via facilitated diffusion (periplasm)
   2-Acyl-sn-glycero-3-phosphoethanolamine (n-C14:1) [periplasm] → 2-Acyl-sn-glycero-3-phosphoethanolamine (n-C14:1) [cytosol]
   Genes: SSON_2995

22. 2-Acyl-sn-glycero-3-phosphoethanolamine (n-C16:0) transporter via facilitated diffusion (periplasm)
   2-Acyl-sn-glycero-3-phosphoethanolamine (n-C16:0) [periplasm] → 2-Acyl-sn-glycero-3-phosphoethanolamine (n-C16:0) [cytosol]
   Genes: SSON_2995

23. 2-Acyl-sn-glycero-3-phosphoethanolamine (n-C16:1) transporter via facilitated diffusion (periplasm)
   2-Acyl-sn-glycero-3-phosphoethanolamine (n-C16:1) [periplasm] → 2-Acyl-sn-glycero-3-phosphoethanolamine (n-C16:1) [cytosol]
   Genes: SSON_2995

24. 2-Acyl-sn-glycero-3-phosphoethanolamine (n-C18:0) transporter via facilitated diffusion (periplasm)
   2-Acyl-sn-glycero-3-phosphoethanolamine (n-C18:0) [periplasm] → 2-Acyl-sn-glycero-3-phosphoethanolamine (n-C18:0) [cytosol]
   Genes: SSON_2995

25. 2-Acyl-sn-glycero-3-phosphoethanolamine (n-C18:1) transporter via facilitated diffusion (periplasm)
   2-Acyl-sn-glycero-3-phosphoethanolamine (n-C18:1) [periplasm] → 2-Acyl-sn-glycero-3-phosphoethanolamine (n-C18:1) [cytosol]
   Genes: SSON_2995

26. 2-Acyl-sn-glycero-3-phosphoglycerol (n-C12:0) transporter via facilitated diffusion (periplasm)
   2-Acyl-sn-glycero-3-phosphoglycerol (n-C12:0) [periplasm] → 2-Acyl-sn-glycero-3-phosphoglycerol (n-C12:0) [cytosol]
   Genes: SSON_2995

27. 2-Acyl-sn-glycero-3-phosphoglycerol (n-C14:0) transporter via facilitated diffusion (periplasm)
   2-Acyl-sn-glycero-3-phosphoglycerol (n-C14:0) [periplasm] → 2-Acyl-sn-glycero-3-phosphoglycerol (n-C14:0) [cytosol]
   Genes: SSON_2995

28. 2-Acyl-sn-glycero-3-phosphoglycerol (n-C14:1) transporter via facilitated diffusion (periplasm)
   2-Acyl-sn-glycero-3-phosphoglycerol (n-C14:1) [periplasm] → 2-Acyl-sn-glycero-3-phosphoglycerol (n-C14:1) [cytosol]
   Genes: SSON_2995

29. 2-Acyl-sn-glycero-3-phosphoglycerol (n-C16:0) transporter via facilitated diffusion (periplasm)
   2-Acyl-sn-glycero-3-phosphoglycerol (n-C16:0) [periplasm] → 2-Acyl-sn-glycero-3-phosphoglycerol (n-C16:0) [cytosol]
   Genes: SSON_2995

30. 2-Acyl-sn-glycero-3-phosphoglycerol (n-C16:1) transporter via facilitated diffusion (periplasm)
   2-Acyl-sn-glycero-3-phosphoglycerol (n-C16:1) [periplasm] → 2-Acyl-sn-glycero-3-phosphoglycerol (n-C16:1) [cytosol]
   Genes: SSON_2995

31. 2-Acyl-sn-glycero-3-phosphoglycerol (n-C18:0) transporter via facilitated diffusion (periplasm)
   2-Acyl-sn-glycero-3-phosphoglycerol (n-C18:0) [periplasm] → 2-Acyl-sn-glycero-3-phosphoglycerol (n-C18:0) [cytosol]
   Genes: SSON_2995

32. 2-Acyl-sn-glycero-3-phosphoglycerol (n-C18:1) transporter via facilitated diffusion (periplasm)
   2-Acyl-sn-glycero-3-phosphoglycerol (n-C18:1) [periplasm] → 2-Acyl-sn-glycero-3-phosphoglycerol (n-C18:1) [cytosol]
   Genes: SSON_2995

33. 3-hydroxypropionate transport via proton symport (periplasm)
   3-Hydroxypropanoate [cytosol] + H+ [cytosol] → 3-Hydroxypropanoate [periplasm] + H+ [periplasm]

34. 5-Dehydro-D-gluconate transport via proton symport, reversible (periplasm)
   5-Dehydro-D-gluconate [periplasm] + H+ [periplasm] ⇌ 5-Dehydro-D-gluconate [cytosol] + H+ [cytosol]
   Genes: SSON_4450

35. 5-Methylthio-D-ribose transport via proton symport (periplasm)
   5-Methylthio-D-ribose [cytosol] + H+ [cytosol] → 5-Methylthio-D-ribose [periplasm] + H+ [periplasm]

36. acetoacetate transport via proton symport  (periplasm)
   Acetoacetate [periplasm] + H+ [periplasm] ⇌ Acetoacetate [cytosol] + H+ [cytosol]
   Genes: SSON_2282

37. acetaldehyde reversible transport (periplasm)
   Acetaldehyde [periplasm] ⇌ Acetaldehyde [cytosol]
   Genes: none (spontaneous)

38. N-Acetyl-D-glucosamine transport via PEP:Pyr PTS  (periplasm)
   N-Acetyl-D-glucosamine [periplasm] + Phosphoenolpyruvate [cytosol] → N-Acetyl-D-glucosamine 6-phosphate [cytosol] + Pyruvate [cytosol]
   Genes: (SSON_2506 and SSON_1121 and SSON_2504 and SSON_2505) or (SSON_0633 and SSON_2504 and SSON_2505)

39. pyruvate reversible transport via proton symport (periplasm)
   H+ [periplasm] + Pyruvate [periplasm] ⇌ H+ [cytosol] + Pyruvate [cytosol]

40. N-acetyl-D-mannosamine transport via PTS  (periplasm)
   N-Acetyl-D-mannosamine [periplasm] + Phosphoenolpyruvate [cytosol] → N-Acetyl-D-mannosamine 6-phosphate [cytosol] + Pyruvate [cytosol]
   Genes: SSON_1343 and SSON_1342 and SSON_1341 and SSON_2504 and SSON_2505

41. N-acetylmuramate transport via PEP:Pyr PTS (periplasm)
   N-Acetylmuramate [periplasm] + Phosphoenolpyruvate [cytosol] → N-acetylmuramate 6-phosphate [cytosol] + Pyruvate [cytosol]
   Genes: SSON_2506 and murP and SSON_2504 and SSON_2505

42. N-acetylneuraminate proton symport (periplasm)
   N-Acetylneuraminate [periplasm] + H+ [periplasm] → N-Acetylneuraminate [cytosol] + H+ [cytosol]
   Genes: SSON_3365

43. O-Acetyl-L-serine export via facilitated transport
   O-Acetyl-L-serine [cytosol] → O-Acetyl-L-serine [periplasm]
   Genes: SSON_2704

44. acetate reversible transport via proton symport (periplasm)
   Acetate [periplasm] + H+ [periplasm] ⇌ Acetate [cytosol] + H+ [cytosol]

45. Na+/Acetate symport (periplasm)
   Acetate [periplasm] + Sodium [periplasm] → Acetate [cytosol] + Sodium [cytosol]
   Genes: SSON_4249

46. adenine transport via proton symport (reversible) (periplasm)
   Adenine [periplasm] + H+ [periplasm] ⇌ Adenine [cytosol] + H+ [cytosol]
   Genes: SSON_3751 or SSON_3558

47. adenosine transport in via proton symport (periplasm)
   Adenosine [periplasm] + H+ [periplasm] → Adenosine [cytosol] + H+ [cytosol]
   Genes: SSON_3232 or SSON_2485

48. Adenosylcobalamin transport via ABC system (periplasm)
   Adenosylcobalamin [periplasm] + ATP [cytosol] + H2O [cytosol] → Adenosylcobalamin [cytosol] + ADP [cytosol] + H+ [cytosol] + Phosphate [cytosol]
   Genes: SSON_1447 and SSON_1449 and SSON_0170

49. 2-oxoglutarate reversible transport via symport (periplasm)
   2-Oxoglutarate [periplasm] + H+ [periplasm] ⇌ 2-Oxoglutarate [cytosol] + H+ [cytosol]
   Genes: SSON_2713

50. D-alanyl-D-alanine (DalaDala) transport via ABC system (periplasm)
   D-Alanyl-D-alanine [periplasm] + ATP [cytosol] + H2O [cytosol] → ADP [cytosol] + D-Alanyl-D-alanine [cytosol] + H+ [cytosol] + Phosphate [cytosol]
   Genes: (SSON_1637 and SSON_1638 and SSON_1639 and SSON_1640 and SSON_1641) or (SSON_3846 and SSON_3847 and SSON_3848 and SSON_3849 and SSON_3850)

51. L-alanine transport via ABC system (periplasm)
   L-Alanine [periplasm] + ATP [cytosol] + H2O [cytosol] → ADP [cytosol] + L-Alanine [cytosol] + H+ [cytosol] + Phosphate [cytosol]
   Genes: SSON_3692 and SSON_3693 and SSON_3695 and SSON_3698 and SSON_3694

52. L-alanine transport in via proton symport (periplasm)
   L-Alanine [periplasm] + H+ [periplasm] → L-Alanine [cytosol] + H+ [cytosol]
   Genes: SSON_4393

53. aerobactin transport via ABC system (periplasm)
   Aerobactin [periplasm] + ATP [cytosol] + H2O [cytosol] → ADP [cytosol] + Aerobactin [cytosol] + H+ [cytosol] + Phosphate [cytosol]
   Genes: SSON_0165 and SSON_0163 and SSON_0164

54. arbutin transport via PEP:Pyr PTS (periplasm)
   Arbutin [periplasm] + Phosphoenolpyruvate [cytosol] → Arbutin 6-phosphate [cytosol] + Pyruvate [cytosol]
   Genes: (SSON_3912 and SSON_2504 and SSON_2505) or (SSON_2859 and SSON_2504 and SSON_2505)

55. L-ascorbate transport via PEP:Pyr PTS (periplasm)
   L-Ascorbate [periplasm] + Phosphoenolpyruvate [cytosol] → L-ascorbate-6-phosphate [cytosol] + Pyruvate [cytosol]
   Genes: SSON_2504 and SSON_2505 and SSON_4377 and SSON_4376 and ulaA

56. L-asparagine transport via ABC system (periplasm)
   L-Asparagine [periplasm] + ATP [cytosol] + H2O [cytosol] → ADP [cytosol] + L-Asparagine [cytosol] + H+ [cytosol] + Phosphate [cytosol]

57. L-asparagine reversible transport via proton symport (periplasm)
   L-Asparagine [periplasm] + H+ [periplasm] ⇌ L-Asparagine [cytosol] + H+ [cytosol]
   Genes: SSON_1680

58. arsenite efflux via ATP hydrolysis (periplasm), EC 3.6.3.16
   arsenite [cytosol] + ATP [cytosol] + H2O [cytosol] → ADP [cytosol] + arsenite [periplasm] + H+ [cytosol] + Phosphate [cytosol]
   Genes: SSON_3737

59. L-aspartate transport via ABC system (periplasm), EC 3.6.3.21
   L-Aspartate [periplasm] + ATP [cytosol] + H2O [cytosol] → ADP [cytosol] + L-Aspartate [cytosol] + H+ [cytosol] + Phosphate [cytosol]
   Genes: SSON_0609 and SSON_0608 and SSON_0607 and SSON_0606

60. Aspartate transport via proton symport (2 H) (periplasm)
   L-Aspartate [periplasm] + 2 H+ [periplasm] → L-Aspartate [cytosol] + 2 H+ [cytosol]
   Genes: SSON_3863

61. L-asparate transport via proton symport (3 H) (periplasm)
   L-Aspartate [periplasm] + 3 H+ [periplasm] → L-Aspartate [cytosol] + 3 H+ [cytosol]
   Genes: SSON_4321 or SSON_4300

62. L-aspartate transport in via proton symport (periplasm)
   L-Aspartate [periplasm] + H+ [periplasm] → L-Aspartate [cytosol] + H+ [cytosol]
   Genes: SSON_4258

63. beta-alanine transport in via proton symport (periplasm)
   beta-Alanine [periplasm] + H+ [periplasm] → beta-Alanine [cytosol] + H+ [cytosol]
   Genes: SSON_4393

64. Biotin transport via proton symport (periplasm)
   Biotin [periplasm] + H+ [periplasm] → Biotin [cytosol] + H+ [cytosol]

65. butanesulfonate transport via ABC system (periplasm)
   ATP [cytosol] + butanesulfonate [periplasm] + H2O [cytosol] → ADP [cytosol] + butanesulfonate [cytosol] + H+ [cytosol] + Phosphate [cytosol]
   Genes: (SSON_0939 and SSON_0936 and SSON_0937) or (SSON_0343 and SSON_0344 and SSON_0345)

66. Butyrate transport via proton symport, reversible (periplasm)
   Butyrate (n-C4:0) [periplasm] + H+ [periplasm] ⇌ Butyrate (n-C4:0) [cytosol] + H+ [cytosol]
   Genes: SSON_2282

67. Cobinamide transport via ABC system (uptake, periplasm), EC 3.6.3.33
   ATP [cytosol] + Cobinamide [periplasm] + H2O [cytosol] → ADP [cytosol] + Cobinamide [cytosol] + H+ [cytosol] + Phosphate [cytosol]
   Genes: SSON_1447 and SSON_1449 and SSON_0170

68. Cob(1)alamin transport via ABC system (periplasm), EC 3.6.3.33
   ATP [cytosol] + Cob(I)alamin [periplasm] + H2O [cytosol] → ADP [cytosol] + Cob(I)alamin [cytosol] + H+ [cytosol] + Phosphate [cytosol]
   Genes: SSON_1447 and SSON_1449 and SSON_0170

69. L-Cysteinylglycine (Cys-Gly) transport via ABC system (periplasm)
   ATP [cytosol] + Cys-Gly [periplasm] + H2O [cytosol] → ADP [cytosol] + Cys-Gly [cytosol] + H+ [cytosol] + Phosphate [cytosol]
   Genes: SSON_3846 and SSON_3847 and SSON_3848 and SSON_3849 and SSON_3850

70. choline transport via ABC system (periplasm)
   ATP [cytosol] + Choline [periplasm] + H2O [cytosol] → ADP [cytosol] + Choline [cytosol] + H+ [cytosol] + Phosphate [cytosol]
   Genes: SSON_2185 and SSON_2186 and SSON_2187 and SSON_2188

71. choline transport via proton symport (periplasm)
   Choline [periplasm] + H+ [periplasm] → Choline [cytosol] + H+ [cytosol]
   Genes: SSON_1360

72. chitobiose transport via PEP:Pyr PTS (periplasm)
   N,N'-diacetylchitobiose [periplasm] + Phosphoenolpyruvate [cytosol] → diacetylchitobiose-6-phosphate [cytosol] + Pyruvate [cytosol]
   Genes: SSON_2505

73. CO2 transporter via diffusion (periplasm)
   CO2 [periplasm] ⇌ CO2 [cytosol]
   Genes: none (spontaneous)

74. coprogen transport via ABC system (periplasm)
   ATP [cytosol] + coprogen [periplasm] + H2O [cytosol] → ADP [cytosol] + coprogen [cytosol] + H+ [cytosol] + Phosphate [cytosol]
   Genes: SSON_0165 and SSON_0163 and SSON_0164

75. L-carnitine transport via ABC system (periplasm)
   ATP [cytosol] + L-Carnitine [periplasm] + H2O [cytosol] → ADP [cytosol] + L-Carnitine [cytosol] + H+ [cytosol] + Phosphate [cytosol]
   Genes: SSON_2822 and SSON_2823 and SSON_2824

76. L-carnitine outward transport (H+ antiport)
   L-Carnitine [periplasm] + H+ [periplasm] ⇌ L-Carnitine [cytosol] + H+ [cytosol]
   Genes: SSON_4286

77. Carnitine/butyrobetaine antiporter (periplasm)
   L-Carnitine [periplasm] + gamma-butyrobetaine [cytosol] → L-Carnitine [cytosol] + gamma-butyrobetaine [periplasm]
   Genes: SSON_0048

78. crotonobetaine transport via ABC system (periplasm)
   ATP [cytosol] + crotonobetaine [periplasm] + H2O [cytosol] → ADP [cytosol] + crotonobetaine [cytosol] + H+ [cytosol] + Phosphate [cytosol]
   Genes: SSON_2822 and SSON_2823 and SSON_2824

79. cronobetaine outward transport (H+ antiport)
   crotonobetaine [periplasm] + H+ [periplasm] ⇌ crotonobetaine [cytosol] + H+ [cytosol]
   Genes: SSON_4286

80. D-cysteine uptake via ABC system (periplasm)
   ATP [cytosol] + D-Cysteine [periplasm] + H2O [cytosol] → ADP [cytosol] + D-Cysteine [cytosol] + H+ [cytosol] + Phosphate [cytosol]

81. cytidine transport in via proton symport (periplasm)
   Cytidine [periplasm] + H+ [periplasm] → Cytidine [cytosol] + H+ [cytosol]
   Genes: SSON_2485 or SSON_3232

82. deoxyadenosine transport in via proton symport (periplasm)
   Deoxyadenosine [periplasm] + H+ [periplasm] → Deoxyadenosine [cytosol] + H+ [cytosol]
   Genes: SSON_3232 or SSON_2485

83. D-alanine transport in via proton symport (periplasm)
   D-Alanine [periplasm] + H+ [periplasm] → D-Alanine [cytosol] + H+ [cytosol]
   Genes: SSON_4393

84. M-diaminopimelic acid ABC transport (periplasm)
   meso-2,6-Diaminoheptanedioate [periplasm] + ATP [cytosol] + H2O [cytosol] → meso-2,6-Diaminoheptanedioate [cytosol] + ADP [cytosol] + H+ [cytosol] + Phosphate [cytosol]

85. deoxycytidine transport in via proton symport (periplasm)
   Deoxycytidine [periplasm] + H+ [periplasm] → Deoxycytidine [cytosol] + H+ [cytosol]
   Genes: SSON_2485 or SSON_3232

86. 2-dehydro-3-deoxy-D-gluconate transport via proton symport, reversible (periplasm)
   2-Dehydro-3-deoxy-D-gluconate [periplasm] + H+ [periplasm] ⇌ 2-Dehydro-3-deoxy-D-gluconate [cytosol] + H+ [cytosol]
   Genes: SSON_4079

87. deoxyguanosine transport in via proton symport (periplasm)
   Deoxyguanosine [periplasm] + H+ [periplasm] → Deoxyguanosine [cytosol] + H+ [cytosol]
   Genes: SSON_3232

88. Dihydroxyacetone transport via facilitated diffusion (periplasm)
   Dihydroxyacetone [periplasm] ⇌ Dihydroxyacetone [cytosol]

89. deoxyinosine transport in via proton symport (periplasm)
   Deoxyinosine [periplasm] + H+ [periplasm] → Deoxyinosine [cytosol] + H+ [cytosol]
   Genes: SSON_3232

90. Dimethyl sulfoxide transport via diffusion (periplasm)
   Dimethyl sulfoxide [periplasm] ⇌ Dimethyl sulfoxide [cytosol]
   Genes: none (spontaneous)

91. D-serine transport in via proton symport (periplasm)
   H+ [periplasm] + D-Serine [periplasm] → H+ [cytosol] + D-Serine [cytosol]
   Genes: SSON_4393

92. deoxyuridine transport in via proton symport (periplasm)
   Deoxyuridine [periplasm] + H+ [periplasm] → Deoxyuridine [cytosol] + H+ [cytosol]
   Genes: SSON_3232 or SSON_2485

93. ethanolamine transport in via proton symport
   Ethanolamine [periplasm] + H+ [periplasm] → Ethanolamine [cytosol] + H+ [cytosol]

94. ethanesulfonate transport via ABC system (periplasm)
   ATP [cytosol] + ethanesulfonate [periplasm] + H2O [cytosol] → ADP [cytosol] + ethanesulfonate [cytosol] + H+ [cytosol] + Phosphate [cytosol]
   Genes: SSON_0939 and SSON_0936 and SSON_0937

95. ethanol reversible transport via diffusion (periplasm)
   Ethanol [periplasm] ⇌ Ethanol [cytosol]
   Genes: none (spontaneous)

96. Fructose-6-phosphate transport via phosphate antiport (periplasm)
   D-Fructose 6-phosphate [periplasm] + 2 Phosphate [cytosol] → D-Fructose 6-phosphate [cytosol] + 2 Phosphate [periplasm]
   Genes: SSON_3620

97. formaldehyde transport via diffusion (periplasm)
   Formaldehyde [periplasm] ⇌ Formaldehyde [cytosol]
   Genes: none (spontaneous)

98. enterochelin transport (secretion)
   Enterochelin [cytosol] + H+ [periplasm] → Enterochelin [periplasm] + H+ [cytosol]
   Genes: SSON_0542

99. Fructoselysine transport via proton symport (periplasm)
   fructoselysine [periplasm] + H+ [periplasm] → fructoselysine [cytosol] + H+ [cytosol]
   Genes: SSON_3502

100. Fructose transport via PEP:Pyr PTS (f6p generating) (periplasm)
   D-Fructose [periplasm] + Phosphoenolpyruvate [cytosol] → D-Fructose 6-phosphate [cytosol] + Pyruvate [cytosol]
   Genes: SSON_1343 and SSON_1342 and SSON_1341 and SSON_2504 and SSON_2505

101. D-fructose transport via PEP:Pyr PTS (periplasm)
   D-Fructose [periplasm] + Phosphoenolpyruvate [cytosol] → D-Fructose 1-phosphate [cytosol] + Pyruvate [cytosol]
   Genes: SSON_2223 and SSON_2225 and SSON_2504 and SSON_2505

102. L-fucose transport via proton symport (periplasm)
   L-Fucose [periplasm] + H+ [periplasm] ⇌ L-Fucose [cytosol] + H+ [cytosol]
   Genes: SSON_2958

103. Fumarate transport via proton symport (2 H) (periplasm)
   Fumarate [periplasm] + 2 H+ [periplasm] → Fumarate [cytosol] + 2 H+ [cytosol]
   Genes: SSON_3863

104. Fumarate transport via proton symport (3 H) (periplasm)
   Fumarate [periplasm] + 3 H+ [periplasm] → Fumarate [cytosol] + 3 H+ [cytosol]
   Genes: SSON_4321 or SSON_4300 or SSON_0574

105. Glucose-6-phosphate transport via phosphate antiport (periplasm)
   D-Glucose 6-phosphate [periplasm] + 2 Phosphate [cytosol] → D-Glucose 6-phosphate [cytosol] + 2 Phosphate [periplasm]
   Genes: SSON_3620

106. L-galactonate transport via proton symport (periplasm)
   L-Galactonate [periplasm] + H+ [periplasm] → L-Galactonate [cytosol] + H+ [cytosol]
   Genes: yjjL

107. D-galactonate transport via proton symport (periplasm)
   D-Galactonate [periplasm] + H+ [periplasm] → D-Galactonate [cytosol] + H+ [cytosol]
   Genes: SSON_3642

108. D-galactarte transport via proton symport, reversible (periplasm)
   D-Galactarate [periplasm] + H+ [periplasm] ⇌ D-Galactarate [cytosol] + H+ [cytosol]
   Genes: SSON_2946 or SSON_3282

109. D-galactose transport via ABC system (periplasm), EC 3.6.3.17
   ATP [cytosol] + D-Galactose [periplasm] + H2O [cytosol] → ADP [cytosol] + D-Galactose [cytosol] + H+ [cytosol] + Phosphate [cytosol]
   Genes: (SSON_2205 and SSON_2206 and SSON_2204) or (SSON_4412 and SSON_4409 and SSON_4410 and SSON_4411)

110. D-galactose transport in via proton symport (periplasm)
   D-Galactose [periplasm] + H+ [periplasm] → D-Galactose [cytosol] + H+ [cytosol]
   Genes: SSON_3097

111. D-Glucosamine 6-phosphate transport via phosphate antiport (periplasm)
   D-Glucosamine 6-phosphate [periplasm] + 2 Phosphate [cytosol] → D-Glucosamine 6-phosphate [cytosol] + 2 Phosphate [periplasm]
   Genes: SSON_3620

112. D-glucosamine transport via PEP:Pyr PTS (periplasm)
   D-Glucosamine [periplasm] + Phosphoenolpyruvate [cytosol] → D-Glucosamine 6-phosphate [cytosol] + Pyruvate [cytosol]
   Genes: SSON_1343 and SSON_1342 and SSON_1341 and SSON_2504 and SSON_2505

113. D-gluconate transport via proton symport, reversible (periplasm)
   D-Gluconate [periplasm] + H+ [periplasm] ⇌ D-Gluconate [cytosol] + H+ [cytosol]
   Genes: SSON_3678 or SSON_3547 or SSON_4450

114. D-glucarate transport via proton symport, reversible (periplasm)
   D-Glucarate [periplasm] + H+ [periplasm] ⇌ D-Glucarate [cytosol] + H+ [cytosol]
   Genes: SSON_3282 or SSON_2946

115. D-glucuronate transport via proton symport, reversible (periplasm)
   D-Glucuronate [periplasm] + H+ [periplasm] ⇌ D-Glucuronate [cytosol] + H+ [cytosol]
   Genes: SSON_4079

116. D-glucose transport via ABC system (periplasm), EC 3.6.3.17
   ATP [cytosol] + D-Glucose [periplasm] + H2O [cytosol] → ADP [cytosol] + D-Glucose [cytosol] + H+ [cytosol] + Phosphate [cytosol]
   Genes: SSON_2205 and SSON_2206 and SSON_2204

117. D-glucose transport via PEP:Pyr PTS (periplasm)
   D-Glucose [periplasm] + Phosphoenolpyruvate [cytosol] → D-Glucose 6-phosphate [cytosol] + Pyruvate [cytosol]
   Genes: (SSON_2506 and SSON_1537 and SSON_2504 and SSON_2505) or (SSON_2506 and SSON_1121 and SSON_2504 and SSON_2505) or (SSON_1343 and SSON_1342 and SSON_1341 and SSON_2504 and SSON_2505)

118. D-glucose transport in via proton symport (periplasm)
   D-Glucose [periplasm] + H+ [periplasm] → D-Glucose [cytosol] + H+ [cytosol]
   Genes: SSON_3097

119. L-glutamine transport via ABC system (periplasm), EC 3.6.3.21
   ATP [cytosol] + L-Glutamine [periplasm] + H2O [cytosol] → ADP [cytosol] + L-Glutamine [cytosol] + H+ [cytosol] + Phosphate [cytosol]
   Genes: SSON_0791 and SSON_0790 and SSON_0789

120. L-glutamate transport via ABC system (periplasm), EC 3.6.3.21
   ATP [cytosol] + L-Glutamate [periplasm] + H2O [cytosol] → ADP [cytosol] + L-Glutamate [cytosol] + H+ [cytosol] + Phosphate [cytosol]
   Genes: SSON_0609 and SSON_0608 and SSON_0607 and SSON_0606

121. 4-aminobutyrate/glutamate antiport (periplasm)
   4-Aminobutanoate [cytosol] + L-Glutamate [periplasm] ⇌ 4-Aminobutanoate [periplasm] + L-Glutamate [cytosol]
   Genes: SSON_1632

122. 4-aminobutyrate transport in via proton symport (periplasm)
   4-Aminobutanoate [periplasm] + H+ [periplasm] → 4-Aminobutanoate [cytosol] + H+ [cytosol]
   Genes: SSON_2807

123. L-glutamate transport via proton symport, reversible (periplasm)
   L-Glutamate [periplasm] + H+ [periplasm] ⇌ L-Glutamate [cytosol] + H+ [cytosol]
   Genes: SSON_4258

124. Na+/glutamate symport (periplasm)
   L-Glutamate [periplasm] + Sodium [periplasm] → L-Glutamate [cytosol] + Sodium [cytosol]
   Genes: SSON_3752

125. Glyceraldehyde facilitated diffusion (periplasm)
   D-Glyceraldehyde [periplasm] ⇌ D-Glyceraldehyde [cytosol]
   Genes: SSON_4096

126. Glycine betaine transport via ABC system (periplasm)
   ATP [cytosol] + Glycine betaine [periplasm] + H2O [cytosol] → ADP [cytosol] + Glycine betaine [cytosol] + H+ [cytosol] + Phosphate [cytosol]
   Genes: SSON_2185 and SSON_2186 and SSON_2187 and SSON_2188

127. Glycine betaine transport via proton symport (periplasm)
   Glycine betaine [periplasm] + H+ [periplasm] → Glycine betaine [cytosol] + H+ [cytosol]
   Genes: SSON_1360 or SSON_4286

128. Glycerol-3-phosphate : phosphate antiporter (periplasm)
   Glycerol 3-phosphate [periplasm] + Phosphate [cytosol] → Glycerol 3-phosphate [cytosol] + Phosphate [periplasm]
   Genes: SSON_2301

129. D-glycerate transport via proton symport, reversible (periplasm)
   (R)-Glycerate [periplasm] + H+ [periplasm] ⇌ (R)-Glycerate [cytosol] + H+ [cytosol]
   Genes: SSON_2946 or SSON_3282

130. glycolate transport via proton symport, reversible (periplasm)
   Glycolate [periplasm] + H+ [periplasm] ⇌ Glycolate [cytosol] + H+ [cytosol]
   Genes: SSON_3802

131. glycolate transport via sodium symport (periplasm)
   Glycolate [periplasm] + Sodium [periplasm] → Glycolate [cytosol] + Sodium [cytosol]
   Genes: SSON_4249

132. glycerol transport via channel (periplasm)
   Glycerol [cytosol] ⇌ Glycerol [periplasm]
   Genes: SSON_4096 (can also be spontaneous)

133. glycine transport in via proton symport (periplasm)
   Glycine [periplasm] + H+ [periplasm] → Glycine [cytosol] + H+ [cytosol]
   Genes: SSON_4393 or SSON_1360

134. guanosine transport in via proton symport (periplasm)
   Guanosine [periplasm] + H+ [periplasm] → Guanosine [cytosol] + H+ [cytosol]
   Genes: SSON_3232

135. guanine transport in via proton symport (periplasm)
   Guanine [periplasm] + H+ [periplasm] → Guanine [cytosol] + H+ [cytosol]
   Genes: SSON_3751

136. Guanine transport via diffusion (periplasm)
   Guanine [periplasm] ⇌ Guanine [cytosol]

137. H2O transport via diffusion (periplasm)
   H2O [periplasm] ⇌ H2O [cytosol]
   Genes: none (spontaneous)

138. h2s transport (periplasm)
   Hydrogen sulfide [cytosol] → Hydrogen sulfide [periplasm]
   Genes: none (spontaneous)

139. hydrogen transport diffusion (periplasm)
   H2 [periplasm] ⇌ H2 [cytosol]
   Genes: none (spontaneous)

140. 3-hydroxycinnamic acid transport via proton symport, reversible (periplasm)
   3-hydroxycinnamic acid [periplasm] + H+ [periplasm] ⇌ 3-hydroxycinnamic acid [cytosol] + H+ [cytosol]
   Genes: SSON_0332

141. hexanoate transport via proton symport, reversible (periplasm)
   H+ [periplasm] + Hexanoate (n-C6:0) [periplasm] ⇌ H+ [cytosol] + Hexanoate (n-C6:0) [cytosol]
   Genes: SSON_2282

142. L-histidine transport via ABC system (periplasm), EC 3.6.3.21
   ATP [cytosol] + H2O [cytosol] + L-Histidine [periplasm] → ADP [cytosol] + H+ [cytosol] + L-Histidine [cytosol] + Phosphate [cytosol]
   Genes: SSON_2367 and SSON_2365 and SSON_2364 and SSON_2366

143. L-histidine reversible transport via proton symport (periplasm)
   H+ [periplasm] + L-Histidine [periplasm] ⇌ H+ [cytosol] + L-Histidine [cytosol]
   Genes: SSON_0120

144. L-homoserineserine efflux via proton symport
   H+ [periplasm] + L-Homoserine [cytosol] → H+ [cytosol] + L-Homoserine [periplasm]
   Genes: SSON_0793 or SSON_3998

145. 3-(3-hydroxyphenyl)propionate transport via proton symport, reversible (periplasm)
   3-(3-hydroxy-phenyl)propionate [periplasm] + H+ [periplasm] ⇌ 3-(3-hydroxy-phenyl)propionate [cytosol] + H+ [cytosol]
   Genes: SSON_0332

146. Hypoxanthine transport (periplasm)
   Hypoxanthine [periplasm] ⇌ Hypoxanthine [cytosol]

147. L-idonate transport via proton symport, reversible (periplasm), EC 3.6.3
   H+ [periplasm] + L-Idonate [periplasm] ⇌ H+ [cytosol] + L-Idonate [cytosol]
   Genes: SSON_4450

148. L-isoleucine transport via ABC system (periplasm)
   ATP [cytosol] + H2O [cytosol] + L-Isoleucine [periplasm] → ADP [cytosol] + H+ [cytosol] + L-Isoleucine [cytosol] + Phosphate [cytosol]
   Genes: SSON_3692 and SSON_3693 and SSON_3695 and SSON_3698 and SSON_3694

149. L-isoleucine reversible transport via proton symport (periplasm)
   H+ [periplasm] + L-Isoleucine [periplasm] ⇌ H+ [cytosol] + L-Isoleucine [cytosol]
   Genes: SSON_0378

150. Indole transport via proton symport, reversible (periplasm)
   H+ [periplasm] + Indole [periplasm] ⇌ H+ [cytosol] + Indole [cytosol]
   Genes: SSON_3307

151. inosine transport in via proton symport (periplasm)
   H+ [periplasm] + Inosine [periplasm] → H+ [cytosol] + Inosine [cytosol]
   Genes: SSON_3232

152. isethionate transport via ABC system (periplasm)
   ATP [cytosol] + H2O [cytosol] + Isethionic acid [periplasm] → ADP [cytosol] + H+ [cytosol] + Isethionic acid [cytosol] + Phosphate [cytosol]
   Genes: (SSON_0343 and SSON_0344 and SSON_0345) or (SSON_0939 and SSON_0936 and SSON_0937)

153. KDO(2)-lipid IV A transport via ABC system (periplasm)
   ATP [cytosol] + H2O [cytosol] + KDO(2)-lipid IV(A) [cytosol] → ADP [cytosol] + H+ [cytosol] + KDO(2)-lipid IV(A) [periplasm] + Phosphate [cytosol]
   Genes: SSON_0916

154. L-alanyl-D-glutamate transport in via proton symport (periplasm)
   L-alanine-D-glutamate [periplasm] + H+ [periplasm] → L-alanine-D-glutamate [cytosol] + H+ [cytosol]
   Genes: SSON_1524 or SSON_3731 or SSON_4307 or SSON_0660

155. L-alanyl-L-glutamate transport in via proton symport (periplasm)
   L-alanine-L-glutamate [periplasm] + H+ [periplasm] → L-alanine-L-glutamate [cytosol] + H+ [cytosol]
   Genes: SSON_1524 or SSON_3731 or SSON_4307 or SSON_0660

156. Lactose transport via proton aniport (periplasm)
   H+ [periplasm] + Lactose [cytosol] → H+ [cytosol] + Lactose [periplasm]
   Genes: SSON_2226 or SSON_0076 or SSON_1600

157. L-leucine transport via ABC system (periplasm)
   ATP [cytosol] + H2O [cytosol] + L-Leucine [periplasm] → ADP [cytosol] + H+ [cytosol] + L-Leucine [cytosol] + Phosphate [cytosol]
   Genes: (SSON_3692 and SSON_3693 and SSON_3695 and SSON_3698 and SSON_3694) or (SSON_3692 and SSON_3693 and SSON_3695 and SSON_3696 and SSON_3694)

158. L-leucine reversible transport via proton symport (periplasm)
   H+ [periplasm] + L-Leucine [periplasm] ⇌ H+ [cytosol] + L-Leucine [cytosol]
   Genes: SSON_0378

159. Lipoate transport via proton symport (periplasm)
   H+ [periplasm] + Lipoate [periplasm] → H+ [cytosol] + Lipoate [cytosol]

160. L-Lyxose transport via proton symport (periplasm)
   H+ [periplasm] + L-Lyxose [periplasm] → H+ [cytosol] + L-Lyxose [cytosol]
   Genes: SSON_4077

161. D-Malate transport via proton symport (2 H) (periplasm)
   2 H+ [periplasm] + D-Malate [periplasm] → 2 H+ [cytosol] + D-Malate [cytosol]
   Genes: SSON_3863